L-threonine degradation V in an organism or community that the file does not name
Subsystem of filtered-Reactions.tbl (DriesClose/Validation-PaRMMoSaHN), a genome-scale metabolic model of an organism or community that the file does not name. It holds 5 reactions and 5 genes.

1. L-serine ammonia-lyase (rxn00165_c0), EC 4.3.1.19, 4.2.1.16
   L-Serine -> Pyruvate + NH3  (cytosol)
   Genes: KDHFCO_09000 and KDHFCO_09005

2. L-threonine ammonia-lyase (2-oxobutanoate-forming) (rxn00737_c0), EC 4.3.1.19, 4.2.1.16
   L-Threonine -> NH3 + 2-Oxobutyrate  (cytosol)
   Genes: KDHFCO_06675

3. 3-methyl-2-oxobutanoate:NAD+ oxidoreductase (CoA-mehtylpropanoylating) (rxn00899_c0), EC 1.2.1.25
   NAD + CoA + 3-Methyl-2-oxobutanoate -> CO2 + NADH + Isobutyryl-CoA  (cytosol)
   Genes: KDHFCO_00395 and KDHFCO_00400

4. 4-methyl-2-oxopentanoate:NAD+ oxidoreductase (CoA-mehtylpropanoylating) (rxn01207_c0), EC 1.2.1.25
   NAD + CoA + 4MOP -> CO2 + NADH + Isovaleryl-CoA  (cytosol)
   Genes: KDHFCO_00395 and KDHFCO_00400

5. (S)-3-methyl-2-oxopentanoate:NAD+ 2-oxidoreductase (CoA-methylbutanoylating) (rxn02269_c0), EC 1.2.1.25
   NAD + CoA + 3MOP -> CO2 + NADH + 2-Methylbutyryl-CoA  (cytosol)
   Genes: KDHFCO_00395 and KDHFCO_00400

Genes: KDHFCO_09000, KDHFCO_09005, KDHFCO_06675, KDHFCO_00395, KDHFCO_00400